lipid IVA biosynthesis (2,3-diamino-2,3-dideoxy-D-glucopyranose-containing) in Maribacter algarum (ex Zhang et al. 2020)
Subsystem of Maribacter_algarum (AuReMe/HoloInteract), a genome-scale metabolic model of Maribacter algarum (ex Zhang et al. 2020). It holds 5 reactions and 8 genes.

1. UDP-3-O-[3-hydroxymyristoyl] N-acetylglucosamine deacetylase (RXN2B4Q-49)
   UDP-2-acetamido-2,3-dideoxy-3-{[(3R)-3-hydroxyhexadecanoyl]amino}-α-D-glucopyranose + H2O => UDP-3-N-[(3R)-3-hydroxyhexanoyl]-α-3-amino-3-deoxy-D-glucosamine + acetate  (cytosol)
   Genes: FEE95_RS13220

2. UDP-3-O-(3-hydroxymyristoyl)glucosamine N-acyltransferase (RXN2B4Q-50)
   a (3R)-3-hydroxydodecanoyl-[acp] + UDP-3-N-[(3R)-3-hydroxyhexanoyl]-α-3-amino-3-deoxy-D-glucosamine => UDP-2-N-[(3R)-3-hydroxydodecanoyl]-3-N-[(3R)-3-hydroxyhexanoyl]-α-3-amino-3-deoxy-D-glucosamine + a soluble [acyl-carrier protein] + H+  (cytosol)
   Genes: (FEE95_RS13225) or (FEE95_RS13205) or (FEE95_RS19270)

3. UDP-2,3-diacylglucosamine diphosphatase (RXN2B4Q-51)
   UDP-2-N-[(3R)-3-hydroxydodecanoyl]-3-N-[(3R)-3-hydroxyhexanoyl]-α-3-amino-3-deoxy-D-glucosamine + H2O => lipid X (Brucella) + UMP + 2 H+  (cytosol)
   Genes: (FEE95_RS06685) or (FEE95_RS12145)

4. lipid-A-disaccharide synthase (RXN2B4Q-52)
   lipid X (Brucella) + UDP-2-N-[(3R)-3-hydroxydodecanoyl]-3-N-[(3R)-3-hydroxyhexanoyl]-α-3-amino-3-deoxy-D-glucosamine => dephospho-lipid IVA (Brucella) + UDP + H+  (cytosol)
   Genes: FEE95_RS08695

5. tetraacyldisaccharide 4'-kinase (RXN2B4Q-53)
   dephospho-lipid IVA (Brucella) + ATP => lipid IVA (Brucella) + ADP + H+  (cytosol)
   Genes: FEE95_RS15915

Genes: FEE95_RS13220, FEE95_RS13225, FEE95_RS13205, FEE95_RS19270, FEE95_RS06685, FEE95_RS12145, FEE95_RS08695, FEE95_RS15915